One subsystem of Path2Models BMID000000142723, a genome-scale metabolic model of Candidatus Carsonella ruddii HT isolate Thao2000: 5 reactions and 7 genes.
The model assigns no subsystems; reactions are grouped by the KEGG pathway of their KEGG reaction, so a group may be only a fragment of its pathway. Arrows are two-way because the pipeline did not curate directions.

1. hydrogen-carbonate:L-glutamine amido-ligase (ADP-forming, carbamate-phosphorylating), EC 6.3.5.5
   H2O + 2 ATP + L-glutamine zwitterion + bicarbonate ⇌ 2 H(+) + carbamoyl phosphate(2-) + 2 ADP + L-glutamate + phosphate  (intracellular)
   Genes: A355_077 or A355_078

2. UTP:RNA uridylyltransferase, EC 2.7.7.48, 2.7.7.52, 2.7.7.6
   diphosphate(3-) + A 3'-phosphopolynucleotide ⇌ UTP (3-) + A 3'-phosphopolynucleotide  (intracellular)
   Genes: A355_0163 or A355_0189 or A355_0190

3. CTP:RNA cytidylyltransferase (DNA-directed), EC 2.7.7.48, 2.7.7.6
   A 3'-phosphopolynucleotide + CTP(3-) ⇌ diphosphate(3-) + A 3'-phosphopolynucleotide  (intracellular)
   Genes: A355_0163 or A355_0189 or A355_0190

4. Deoxycytidine triphosphate:DNA deoxynucleotidyltransferase (DNA-directed), EC 2.7.7.7
   diphosphate(3-) + DNA ⇌ dCTP(3-) + DNA  (intracellular)
   Genes: A355_0104 or A355_023

5. deoxythymidine triphosphate:DNA deoxynucleotidyltransferase (DNA-directed), EC 2.7.7.7
   diphosphate(3-) + DNA ⇌ dTTP(3-) + DNA  (intracellular)
   Genes: A355_0104 or A355_023

Subsystem: Pyrimidine metabolism